One subsystem of AGORA2 Acinetobacter radioresistens NIPH 2130, a genome-scale metabolic model of Acinetobacter radioresistens NIPH 2130, version 2.01: 3 reactions and 3 genes.

- Acetyl-CoA + Maltose <=> Acetyl-maltose + CoA in the cytosol. maltose O-acetyltransferase (EC 2.3.1.79), encoded by g.31202.CDS.2581. MetaNetX MNXR3392.
- D-Glucose 6-phosphate + UDPglucose => H+ + alpha,alpha-Trehalose 6-phosphate + UDP in the cytosol. alpha,alpha-trehalose-phosphate synthase (UDP-forming) (EC 2.4.1.15), encoded by g.31202.CDS.2122. MetaNetX MNXR69996.
- H2O + alpha,alpha-Trehalose 6-phosphate => phosphate + Trehalose in the cytosol. trehalose-phosphatase (EC 3.1.3.12), encoded by g.31202.CDS.2816. MetaNetX MNXR5121.

Subsystem: Starch and sucrose metabolism